# Lysine degradation - Pseudomonas sp. DY-1
KEGG pathway psdy00310
Organism: Pseudomonas sp. DY-1 (Prokaryotes > Bacteria > other Gammaproteobacteria > Pseudomonas)
The steps and any description are KEGG's general ones. This genome's genes are matched to them by orthology.
Only part of this genome's gene assignments is listed here.
Class: Metabolism > Amino acid metabolism

## Reactions
Crotonoyl-CoA => (S)-3-Hydroxybutanoyl-CoA. (S)-3-Hydroxybutanoyl-CoA <=> Crotonoyl-CoA + H2O (R03026, EC 4.2.1.17). Catalysed by 3-hydroxyacyl-CoA dehydrogenase / enoyl-CoA hydratase / 3-hydroxybutyryl-CoA epimerase / enoyl-CoA isomerase: fadB (D6Z43_09270).
(S)-3-Hydroxybutanoyl-CoA <=> Acetoacetyl-CoA. (S)-3-Hydroxybutanoyl-CoA + NAD+ <=> Acetoacetyl-CoA + NADH + H+ (R01975, EC 1.1.1.35). Catalysed by 3-hydroxyacyl-CoA dehydrogenase / enoyl-CoA hydratase / 3-hydroxybutyryl-CoA epimerase / enoyl-CoA isomerase: fadB.
[Dihydrolipoyllysine-residue succinyltransferase] S-glutaryldihydrolipoyllysine => Glutaryl-CoA. Glutaryl-CoA + Enzyme N6-(dihydrolipoyl)lysine <=> CoA + [Dihydrolipoyllysine-residue succinyltransferase] S-glutaryldihydrolipoyllysine (R02571, EC 2.3.1.61). Catalysed by 2-oxoglutarate dehydrogenase E2 component (dihydrolipoamide succinyltransferase): odhB (D6Z43_09000).
Enzyme N6-(dihydrolipoyl)lysine => Enzyme N6-(lipoyl)lysine. Enzyme N6-(dihydrolipoyl)lysine + NAD+ <=> Enzyme N6-(lipoyl)lysine + NADH + H+ (R07618, EC 1.8.1.4). Catalysed by dihydrolipoyl dehydrogenase: lpdA (D6Z43_07385), lpdA (D6Z43_08995).
